One subsystem of EMBL GEMs Eubacterium hallii DSM 3353, a genome-scale metabolic model of Eubacterium hallii DSM 3353: 28 reactions and 15 genes.
The model file names no subsystems; reactions are grouped by the subsystem or pathway that their identifiers have in BiGG, VMH, KEGG or MetaCyc, so a group may be only a fragment of its pathway.

1. Calcium / sodium antiporter (1:1)
   Calcium [cytosol] + Sodium [periplasm] <-> Sodium [cytosol] + Calcium [periplasm]
   Genes: KDJ91_RS02720 [WP_005351142_1]

2. Chloride transport out via proton antiport (2:1) (periplasm)
   H+ [cytosol] + 2 Chloride [periplasm] -> 2 Chloride [cytosol] + H+ [periplasm]
   Genes: KDJ91_RS09700 [WP_044921920_1]

3. Copper transport in via permease (no H+)
   Cu2+ [periplasm] -> Cu2+ [cytosol]
   Genes: KDJ91_RS09735 [WP_005345321_1]

4. Fe-enterobactin transport via ABC system (periplasm), EC 3.6.3.34
   ATP [cytosol] + H2O [cytosol] + Fe-enterobactin [periplasm] -> ADP [cytosol] + Fe-enterobactin [cytosol] + H+ [cytosol] + Phosphate [cytosol]

5. Enterochelin Esterase (Fe containing)
   Fe-enterobactin + 3 H2O -> 3 2,3-dihydroxybenzoylserine + Fe3+ + 3 H+  (cytosol)

6. Fe-enterobactin reduction (Fe(III)-unloading)
   2 Fe-enterobactin + Reduced FMN -> 2 Enterochelin + 2 Fe2+ + FMN + 2 H+  (cytosol)

7. Iron (Fe+2) transport out via proton antiport (periplasm)
   Fe2+ [cytosol] + H+ [periplasm] -> H+ [cytosol] + Fe2+ [periplasm]
   Genes: KDJ91_RS13585 [WP_005346750_1]

8. Iron (II) transport via ABC system (periplasm)
   ATP [cytosol] + H2O [cytosol] + Fe2+ [periplasm] -> ADP [cytosol] + Fe2+ [cytosol] + H+ [cytosol] + Phosphate [cytosol]
   Genes: obgE [WP_005343675_1] or KDJ91_RS07690 [WP_005346833_1] or era [WP_005346947_1]

9. Iron (+2) transport in via permease (no H+)
   Fe2+ [periplasm] -> Fe2+ [cytosol]
   Genes: KDJ91_RS09735 [WP_005345321_1]

10. Enterochelin transport (secretion periplasm)
   Enterochelin [periplasm] + H+ [periplasm] -> H+ [cytosol] + Enterochelin [extracellular space]

11. Potassium transport in via proton symport (periplasm)
   H+ [periplasm] + Potassium [periplasm] -> H+ [cytosol] + Potassium [cytosol]
   Genes: trkA [WP_005346704_1]

12. Ammonia reversible transport (periplasm)
   Ammonium [periplasm] <-> Ammonium [cytosol]
   Genes: none (spontaneous)

13. Salmochelin S4 Fe III transport via ABC system periplasm
   ATP [cytosol] + H2O [cytosol] + Salmochelin-S4-Fe-III [periplasm] -> ADP [cytosol] + H+ [cytosol] + Phosphate [cytosol] + Salmochelin-S4-Fe-III [cytosol]

14. Salmochelin S4 Fe III reduction Fe III unloading
   Reduced FMN + 2 Salmochelin-S4-Fe-III -> 2 Fe2+ + FMN + 2 H+ + 2 Salmochelin-S4  (cytosol)

15. Salmochelin S4 transport secretion periplasm
   H+ [periplasm] + Salmochelin-S4 [periplasm] -> H+ [cytosol] + Salmochelin-S4 [extracellular space]

16. Cadmium (Cd+2) transport out via proton antiport (periplasm)
   Cadmium [cytosol] + H+ [periplasm] -> H+ [cytosol] + Cadmium [periplasm]
   Genes: KDJ91_RS13585 [WP_005346750_1]

17. Cadmium (+2) transport in via permease (no H+)
   Cadmium [periplasm] -> Cadmium [cytosol]
   Genes: KDJ91_RS09735 [WP_005345321_1]

18. Cobalt (Co+2) transport out via proton antiport (periplasm)
   Co2+ [cytosol] + H+ [periplasm] -> H+ [cytosol] + Co2+ [periplasm]
   Genes: KDJ91_RS13585 [WP_005346750_1]

19. Cobalt transport in via permease (no H+)
   Co2+ [periplasm] -> Co2+ [cytosol]
   Genes: KDJ91_RS09735 [WP_005345321_1]

20. Manganese (Mn+2) transport out via proton antiport (periplasm)
   Mn2+ [cytosol] + H+ [periplasm] -> H+ [cytosol] + Mn2+ [periplasm]
   Genes: KDJ91_RS13585 [WP_005346750_1]

21. Manganese transport in via permease (no H+)
   Mn2+ [periplasm] -> Mn2+ [cytosol]
   Genes: KDJ91_RS09735 [WP_005345321_1]

22. Manganese Mn2 transport via ABC system periplasm, EC 3.6.3.35
   ATP [cytosol] + H2O [cytosol] + Mn2+ [periplasm] -> ADP [cytosol] + H+ [cytosol] + Mn2+ [cytosol] + Phosphate [cytosol]
   Genes: KDJ91_RS03190 [WP_005344643_1] and WP_005346930.1 and WP_044922346.1

23. Nickle (Ni+2) transport out via proton antiport (periplasm)
   Nickel [cytosol] + H+ [periplasm] -> H+ [cytosol] + Nickel [periplasm]
   Genes: KDJ91_RS13585 [WP_005346750_1]

24. Nickel transport via ABC system (uptake, periplasm), EC 3.6.3.24
   ATP [cytosol] + H2O [cytosol] + Nickel [periplasm] -> ADP [cytosol] + H+ [cytosol] + Nickel [cytosol] + Phosphate [cytosol]
   Genes: cbiM [WP_005347423_1] and KDJ91_RS02815 [WP_005347426_1] and KDJ91_RS02820 [WP_005347429_1]

25. Zinc (Zn+2) ABC transporter, efflux (periplasm), EC 3.6.3.5
   ATP [cytosol] + H2O [cytosol] + Zinc [cytosol] -> ADP [cytosol] + H+ [cytosol] + Phosphate [cytosol] + Zinc [periplasm]
   Genes: WP_005351256.1

26. Zinc transport in via permease (no H+)
   Zinc [periplasm] -> Zinc [cytosol]
   Genes: KDJ91_RS09735 [WP_005345321_1]

27. Zinc (Zn+2) transport out via proton antiport (periplasm)
   Zinc [cytosol] + H+ [periplasm] -> H+ [cytosol] + Zinc [periplasm]
   Genes: KDJ91_RS13585 [WP_005346750_1]

28. Zinc (Zn+2) transport via ABC system (periplasm), EC 3.6.3.5
   ATP [cytosol] + H2O [cytosol] + Zinc [periplasm] -> ADP [cytosol] + H+ [cytosol] + Phosphate [cytosol] + Zinc [cytosol]
   Genes: KDJ91_RS03190 [WP_005344643_1] and WP_005346930.1 and WP_044922346.1

Genes: KDJ91_RS02720, KDJ91_RS13585, KDJ91_RS09735, KDJ91_RS09700, obgE, KDJ91_RS07690, era, trkA, KDJ91_RS03190, WP_005346930.1, WP_044922346.1, cbiM, KDJ91_RS02815, KDJ91_RS02820, WP_005351256.1

Subsystem: Inorganic Ion Transport and Metabolism